Vitamin b6 metabolism in Saccharomyces cerevisiae S288C
Subsystem of Model Exported from COBRA Toolbox (hongzhonglu/yeast_GEM_multi_omics_analysis), a genome-scale metabolic model of Saccharomyces cerevisiae S288C. It holds 8 reactions and 5 genes.

reaction | equation | compartment | EC | gene rule | PMID
r_0069: 4-hydroxy-L-threonine synthase | 4-(phosphonooxy)-L-threonine + H2O => 4-hydroxy-L-threonine + phosphate | cytoplasm | - | THR4 | -
r_0954: pyridoxamine 5'-phosphate oxidase | H2O + oxygen + pyridoxamine 5'-phosphate => ammonium + hydrogen peroxide + pyridoxal 5'-phosphate | cytoplasm | - | PDX3 | -
r_4212: D-ribulose 5-phosphate,D-glyceraldehyde 3-phosphate pyridoxal 5-phosphate-lyase | D-ribulose 5-phosphate + glyceraldehyde 3-phosphate + L-glutamine <=> H+ + 3 H2O + L-glutamate + phosphate + pyridoxal 5'-phosphate | cytoplasm | - | SNZ3 or SNZ2 | -
r_0956: pyridoxine oxidase | oxygen + pyridoxine => hydrogen peroxide + pyridoxal | cytoplasm | - | PDX3 | -
r_0953: pyridoxal oxidase | ammonium + 2 H2O + 0.5 oxygen + pyridoxal => 2 hydrogen peroxide + pyridoxamine | cytoplasm | - | PDX3 | -
r_2027: pyridoxamine phosphatase | H2O + pyridoxamine 5'-phosphate => phosphate + pyridoxamine | cytoplasm | - | - | -
r_2029: pyridoxine kinase | ATP + pyridoxine => ADP + H+ + pyridoxine 5'-phosphate | cytoplasm | - | BUD16 | -
r_0955: pyridoxine 5'-phosphate oxidase | oxygen + pyridoxine 5'-phosphate => hydrogen peroxide + pyridoxal 5'-phosphate | cytoplasm | - | PDX3 | -

Genes: THR4, PDX3, BUD16, SNZ3, SNZ2